A KEGG organism pathway
Organism: Bacillus sp. X1(2014) (Prokaryotes > Bacteria > Bacilli > Bacillus)
Projected from a reference pathway through KEGG orthologs, so not all of it need apply to this organism.

## Reaction sequence 1
(1) Nitrate => Nitrite. Nitrite + Acceptor + H2O <=> Nitrate + Reduced acceptor (R00798, EC 1.7.99.-). Catalysed by nitrate reductase / nitrite oxidoreductase, alpha subunit: narZ (HW35_14050); nitrate reductase / nitrite oxidoreductase, beta subunit: narH (HW35_14055); assimilatory nitrate reductase catalytic subunit: HW35_13475; nitrate reductase gamma subunit: HW35_14065.
(2) Nitrite => Ammonia. Ammonia + 3 NAD+ + 2 H2O <=> Nitrite + 3 NADH + 3 H+ (R00787, EC 1.7.1.4). Catalysed by nitrite reductase [NAD(P)H] small subunit: HW35_11790; nitrite reductase [NAD(P)H] large subunit: HW35_11785. Alternatively: Ammonia + 3 NADP+ + 2 H2O <=> Nitrite + 3 NADPH + 3 H+ (R00789, EC 1.7.1.4). Catalysed by nitrite reductase [NAD(P)H] small subunit: HW35_11790; nitrite reductase [NAD(P)H] large subunit: HW35_11785.

## Reaction sequence 2 (genes listed for only part of it)
(1) Nitrate => Nitrite. Reaction R00798 (narZ, narH, HW35_13475, HW35_14065), as in step 1 of reaction sequence 1.
(2) Nitrite => Nitric oxide. Nitric oxide + H2O + Ferricytochrome c <=> Nitrite + Ferrocytochrome c + H+ (R00783, EC 1.7.2.1). Catalysed by nitrite reductase (NO-forming): HW35_08070. Alternatively: Nitric oxide + H2O + Oxidized azurin <=> Nitrite + Reduced azurin + H+ (R00785, EC 1.7.2.1). Catalysed by nitrite reductase (NO-forming): HW35_08070.
(3) Nitric oxide => Nitrous oxide. Reaction R00294. No gene is listed for this step.
(4) Nitrous oxide => Nitrogen. Nitrogen + 2 Ferricytochrome c + H2O <=> Nitrous oxide + 2 Ferrocytochrome c + 2 H+ (R02804, EC 1.7.2.4). Catalysed by nitrous-oxide reductase: HW35_09475.

## Further reactions
  Nitrate => Nitrite. Nitrate + Hydroquinone <=> Nitrite + Quinone + H2O (R09497, EC 1.7.5.1). Catalysed by nitrate reductase / nitrite oxidoreductase, alpha subunit: narZ; nitrate reductase / nitrite oxidoreductase, beta subunit: narH; nitrate reductase gamma subunit: HW35_14065.

This pathway is Nitrogen cycle - Bacillus sp. X1(2014).
KEGG pathway gst01310
Class: Pathway map

This map is essentially the same as map00910 Nitrogen metabolism, but an emphasis here is how chemical compounds are transformed as a biogeochemical cycle and how different microorganisms are involved in specific transformation processes represented by KEGG module M numbers. They include: nitrogen fixation of converting atmospheric nitrogen to ammonia by diazotrophs, such as Rhizobium and Klebsiella, nitrification or oxidation of ammonia to nitrite and nitrate by denitrifying bacteria, such as Nitrosospira, denitrification or reduction of nitrate ultimately to molecular nitrogen by denitrifying bacteria, such as Pseudomonas, dissimilatory nitrate reduction from nitrate to ammonia by many bacteria including Enterobacteria, and annamox or anaerobic ammonium oxidation for conversion of nitrite and ammonium ion directly to molecular nitrogen by certain Planctomycetota. In the nitrogen cycle, eukaryotes are involved only in the energy-consuming assimilatory nitrate reduction. More details of organism groups responsible for each transformation step can be viewed from Taxonomy mapping.

## Modules complete in this genome
  Assimilatory nitrate reduction, nitrate => ammonia (M00531)
